Model Exported from COBRA Toolbox (hongzhonglu/yeast_GEM_multi_omics_analysis): Alternate carbon metabolism
Organism: Saccharomyces cerevisiae S288C
9 reactions and 2 genes.

1. S-formylglutathione hydralase
   H2O + S-formylglutathione -> formate + glutathione + H+  (cytoplasm)
   Genes: YJL068C
   Note: rxnDirection curated (PR #227)

2. Fatty aldehyde dehydrogenase HFD1 (EC 1.2.1.3)
   H2O + NAD + trans-3-Chloroallyl aldehyde <-> 2 H+ + NADH + trans-3-Chloroacrylic acid  (cytoplasm)
   Genes: HFD1 [YMR110C]
   Note: added after new annotation (PR #142) | model.S(942,3664) curated (PR #222) | model.S(947,3664) curated (PR #222)

3. Fatty aldehyde dehydrogenase HFD1 (EC 1.2.1.3)
   H2O + NAD + cis-3-Chloroallyl aldehyde <-> 2 H+ + NADH + cis-3-Chloroacrylic acid  (cytoplasm)
   Genes: HFD1 [YMR110C]
   Note: added after new annotation (PR #142) | model.S(942,3665) curated (PR #222) | model.S(947,3665) curated (PR #222)

4. Chloroacetaldehyde:NAD+ oxidoreductase
   H2O + NAD + Chloroacetaldehyde <-> 2 H+ + NADH + Chloroacetic acid  (cytoplasm)
   Genes: HFD1 [YMR110C]
   Note: added after new annotation (PR #142) | model.S(601,3666) curated (PR #222)

5. Aldehyde:NAD+ oxidoreductase
   H2O + NAD + Perillyl aldehyde <-> 2 H+ + NADH + Perillic acid  (cytoplasm)
   Genes: HFD1 [YMR110C]
   Note: added after new annotation (PR #142) | model.S(601,3667) curated (PR #222)

6. beta-glucosidase (methyl-alpha-D-glucoside)
   H2O + methyl alpha-D-glucopyranoside <-> D-glucose + methanol  (cytoplasm)

7. arabinose reductase (D-arabinose)
   D-arabinose + H+ + NADPH -> NADP(+) + D-arabinitol  (cytoplasm)
   Note: added after the Biolog update (PR #149); D-arabinose_C Source

8. Carboxylic ester hydrolases
   acetate + H+ + Hydroquinone -> H2O + 4-hydroxyphenyl acetate  (cytoplasm)
   Note: metabolites observed in metabolomics data (PR #156)

9. 3-oxopropanoate carboxy-lyase
   H+ + 3-oxopropanoate -> acetaldehyde + CO2  (cytoplasm)
   Note: metabolites observed in metabolomics data (PR #156)

Genes: YJL068C, HFD1